One subsystem of ecoli_k12-draft (kshitijtandon/fisabio-gapseq-workshop), a genome-scale metabolic model of an organism or community that the file does not name: 4 reactions and 6 genes.

1. Acetyl-CoA:acetyl-CoA C-acetyltransferase, EC 2.3.1.16, 2.3.1.9
   2 Acetyl-CoA <=> CoA + Acetoacetyl-CoA  (cytosol)
   Genes: NP_415915.1 or NP_416728.1 or NP_416844.1 or NP_417321.2 or YP_026272.1

2. Isopentenyl-diphosphate delta3-delta2-isomerase, EC 5.3.3.2
   Isopentenyldiphosphate <=> DMAPP  (cytosol)
   Genes: NP_417365.1

3. butanoyl-CoA:acetyl-CoA C-butanoyltransferase, EC 2.3.1.16, 2.3.1.9
   Acetyl-CoA + Butyryl-CoA <=> CoA + 3-Oxohexanoyl-CoA  (cytosol)
   Genes: NP_415915.1 or NP_416728.1 or NP_416844.1 or NP_417321.2 or YP_026272.1

4. Isopentenyl phosphate isomerase, EC 5.3.3.2
   Isopentenyl phosphate <=> DMAP  (cytosol)
   Genes: NP_417365.1

Genes: NP_415915.1, NP_416728.1, NP_416844.1, NP_417321.2, YP_026272.1, NP_417365.1

Subsystem: mevalonate pathway I